# Citrate cycle (TCA cycle) - Buchnera aphidicola W106 (Myzus persicae)
KEGG pathway bapw00020
Organism: Buchnera aphidicola W106 (Myzus persicae) (Prokaryotes > Bacteria > Enterobacteria > Buchnera)
Genes are placed on KEGG's reference pathway by orthology. The organism may not use every step.
Class: Metabolism > Carbohydrate metabolism

Pyruvate oxidation, pyruvate => acetyl-CoA (module M00307, complete in this genome):
1. Pyruvate + Thiamin diphosphate => 2-(alpha-Hydroxyethyl)thiamine diphosphate. Pyruvate + Thiamin diphosphate <=> 2-(alpha-Hydroxyethyl)thiamine diphosphate + CO2 (R00014, EC 1.2.4.1). Catalysed by pyruvate dehydrogenase E1 component: acee (BUMPW106_CDS00390).
2. 2-(alpha-Hydroxyethyl)thiamine diphosphate + Enzyme N6-(lipoyl)lysine <=> [Dihydrolipoyllysine-residue acetyltransferase] S-acetyldihydrolipoyllysine + Thiamin diphosphate (R03270, EC 1.2.4.1). Catalysed by pyruvate dehydrogenase E1 component: acee.
3. [Dihydrolipoyllysine-residue acetyltransferase] S-acetyldihydrolipoyllysine <=> Acetyl-CoA + Enzyme N6-(dihydrolipoyl)lysine. Acetyl-CoA + Enzyme N6-(dihydrolipoyl)lysine <=> CoA + [Dihydrolipoyllysine-residue acetyltransferase] S-acetyldihydrolipoyllysine (R02569, EC 2.3.1.12). Catalysed by pyruvate dehydrogenase E2 component (dihydrolipoyllysine-residue acetyltransferase): acef (BUMPW106_CDS00389).
Alternative to steps 1-3: Pyruvate => Acetyl-CoA. Pyruvate + CoA + NAD+ <=> Acetyl-CoA + CO2 + NADH + H+ (R00209, EC 1.2.1.104). Catalysed by pyruvate dehydrogenase E1 component: acee; dihydrolipoyl dehydrogenase: lpda (BUMPW106_CDS00388); pyruvate dehydrogenase E2 component (dihydrolipoyllysine-residue acetyltransferase): acef.
4. Enzyme N6-(dihydrolipoyl)lysine <=> Enzyme N6-(lipoyl)lysine. Enzyme N6-(dihydrolipoyl)lysine + NAD+ <=> Enzyme N6-(lipoyl)lysine + NADH + H+ (R07618, EC 1.8.1.4). Catalysed by dihydrolipoyl dehydrogenase: lpda.

Further reactions:
2-Oxoglutarate + Thiamin diphosphate => 3-Carboxy-1-hydroxypropyl-ThPP. 2-Oxoglutarate + Thiamin diphosphate <=> 3-Carboxy-1-hydroxypropyl-ThPP + CO2 (R00621, EC 1.2.4.2). Catalysed by 2-oxoglutarate dehydrogenase E1 component: suca (BUMPW106_CDS00294).
3-Carboxy-1-hydroxypropyl-ThPP + Enzyme N6-(lipoyl)lysine <=> [Dihydrolipoyllysine-residue succinyltransferase] S-succinyldihydrolipoyllysine + Thiamin diphosphate (R03316, EC 1.2.4.2). Catalysed by 2-oxoglutarate dehydrogenase E1 component: suca.
[Dihydrolipoyllysine-residue succinyltransferase] S-succinyldihydrolipoyllysine <=> Succinyl-CoA + Enzyme N6-(dihydrolipoyl)lysine. Succinyl-CoA + Enzyme N6-(dihydrolipoyl)lysine <=> CoA + [Dihydrolipoyllysine-residue succinyltransferase] S-succinyldihydrolipoyllysine (R02570, EC 2.3.1.61). Catalysed by 2-oxoglutarate dehydrogenase E2 component (dihydrolipoamide succinyltransferase): sucb (BUMPW106_CDS00293).

Modules complete in this genome:
Pyruvate oxidation, pyruvate => acetyl-CoA (M00307)
